# Biosynthesis of nucleotide sugars - Victivallales bacterium CCUG 44730
KEGG pathway vbc01250
Organism: Victivallales bacterium CCUG 44730 (Prokaryotes > Bacteria > Lentisphaerota > unclassified Victivallales)
The steps and any description are KEGG's general ones. This genome's genes are matched to them by orthology.
Class: Pathway map

CMP-KDO biosynthesis, ribulose-5P => CMP-KDO (module M00063, complete in this genome):
(1) D-Ribulose 5-phosphate => D-Arabinose 5-phosphate. D-Arabinose 5-phosphate <=> D-Ribulose 5-phosphate (R01530, EC 5.3.1.13). Catalysed by arabinose-5-phosphate isomerase: C5Q97_06040.
(2) D-Arabinose 5-phosphate => 3-Deoxy-D-manno-octulosonate 8-phosphate. 3-Deoxy-D-manno-octulosonate 8-phosphate + Orthophosphate <=> Phosphoenolpyruvate + D-Arabinose 5-phosphate + H2O (R03254, EC 2.5.1.55). Catalysed by 2-dehydro-3-deoxyphosphooctonate aldolase (KDO 8-P synthase): C5Q97_01605.
(3) 3-Deoxy-D-manno-octulosonate 8-phosphate => 3-Deoxy-D-manno-octulosonate. 3-Deoxy-D-manno-octulosonate 8-phosphate + H2O <=> 3-Deoxy-D-manno-octulosonate + Orthophosphate (R03350, EC 3.1.3.45). Catalysed by 3-deoxy-D-manno-octulosonate 8-phosphate phosphatase (KDO 8-P phosphatase): C5Q97_01600.
(4) 3-Deoxy-D-manno-octulosonate => CMP-3-deoxy-D-manno-octulosonate. CTP + 3-Deoxy-D-manno-octulosonate <=> Diphosphate + CMP-3-deoxy-D-manno-octulosonate (R03351, EC 2.7.7.38). Catalysed by 3-deoxy-manno-octulosonate cytidylyltransferase (CMP-KDO synthetase): kdsB (C5Q97_01610).

ADP-LDmanHep biosynthesis, sedoheptulose-7P => ADP-LDmanHep (module M00064, complete in this genome):
(1) Sedoheptulose 7-phosphate <=> D-glycero-beta-D-manno-Heptose 7-phosphate (R05645, EC 5.3.1.28). Catalysed by D-sedoheptulose 7-phosphate isomerase: C5Q97_12105.
(2) D-glycero-beta-D-manno-Heptose 7-phosphate => D-glycero-beta-D-manno-Heptose 1,7-bisphosphate. Reaction R05646. No gene is listed for this step.
(3) D-glycero-beta-D-manno-Heptose 1,7-bisphosphate => D-glycero-beta-D-manno-Heptose 1-phosphate. D-glycero-beta-D-manno-Heptose 1,7-bisphosphate + H2O <=> D-glycero-beta-D-manno-Heptose 1-phosphate + Orthophosphate (R05647, EC 3.1.3.82). Catalysed by D-glycero-D-manno-heptose 1,7-bisphosphate phosphatase: C5Q97_14500.
(4) D-glycero-beta-D-manno-Heptose 1-phosphate => ADP-D-glycero-beta-D-manno-heptose. ATP + D-glycero-beta-D-manno-Heptose 1-phosphate <=> Diphosphate + ADP-D-glycero-beta-D-manno-heptose (R05644, EC 2.7.7.70). Catalysed by D-glycero-beta-D-manno-heptose 1-phosphate adenylyltransferase: C5Q97_16910.
(5) ADP-D-glycero-beta-D-manno-heptose <=> ADP-L-glycero-beta-D-manno-heptose (R05176, EC 5.1.3.20). Catalysed by ADP-L-glycero-D-manno-heptose 6-epimerase: rfaD (C5Q97_08910).

Und-P-alpha-L-Ara4N biosynthesis, UDP-Glc => UDP-L-Ara4FN => Und-P-alpha-L-Ara4N (module M00761, complete in this genome):
(1) UDP-glucose => UDP-glucuronate. UDP-glucose + H2O + 2 NAD+ <=> UDP-glucuronate + 2 NADH + 2 H+ (R00286, EC 1.1.1.22). Catalysed by UDPglucose 6-dehydrogenase: C5Q97_01400.
(2) UDP-glucuronate => UDP-L-Ara4O. UDP-glucuronate + NAD+ <=> UDP-L-Ara4O + CO2 + NADH + H+ (R07658, EC 1.1.1.305). Catalysed by UDP-4-amino-4-deoxy-L-arabinose formyltransferase / UDP-glucuronic acid dehydrogenase (UDP-4-keto-hexauronic acid decarboxylating): C5Q97_16955.
(3) UDP-L-Ara4O => UDP-L-Ara4N. UDP-L-Ara4O + L-Glutamate <=> UDP-L-Ara4N + 2-Oxoglutarate (R07659, EC 2.6.1.87). Catalysed by UDP-4-amino-4-deoxy-L-arabinose-oxoglutarate aminotransferase: C5Q97_11075.
(4) UDP-L-Ara4N => UDP-L-Ara4FN. 10-Formyltetrahydrofolate + UDP-L-Ara4N <=> Tetrahydrofolate + UDP-L-Ara4FN (R07660, EC 2.1.2.13). Catalysed by UDP-4-amino-4-deoxy-L-arabinose formyltransferase / UDP-glucuronic acid dehydrogenase (UDP-4-keto-hexauronic acid decarboxylating): C5Q97_16955.
(5) UDP-L-Ara4FN => Undecaprenyl phosphate alpha-L-Ara4FN. UDP-L-Ara4FN + di-trans,poly-cis-Undecaprenyl phosphate <=> Undecaprenyl phosphate alpha-L-Ara4FN + UDP (R07661, EC 2.4.2.53). Catalysed by undecaprenyl-phosphate 4-deoxy-4-formamido-L-arabinose transferase: C5Q97_11065.
(6) Undecaprenyl phosphate alpha-L-Ara4FN => Undecaprenyl phosphate alpha-L-Ara4N. Undecaprenyl phosphate alpha-L-Ara4FN + H2O <=> Undecaprenyl phosphate alpha-L-Ara4N + Formate (R07662, EC 3.5.1.-). Catalysed by undecaprenyl phosphate-alpha-L-ara4FN deformylase: C5Q97_16960.

dTDP-L-Rha biosynthesis, Glc-1P => dTDP-L-Rha (module M00793, complete in this genome):
(1) D-Glucose 1-phosphate => dTDP-glucose. dTTP + D-Glucose 1-phosphate <=> Diphosphate + dTDP-glucose (R02328, EC 2.7.7.24). Catalysed by glucose-1-phosphate thymidylyltransferase: rfbA (C5Q97_15895).
(2) dTDP-glucose => dTDP-4-oxo-6-deoxy-D-glucose. dTDP-glucose <=> dTDP-4-oxo-6-deoxy-D-glucose + H2O (R06513, EC 4.2.1.46). Catalysed by dTDP-glucose 4,6-dehydratase: C5Q97_10040, rfbB (C5Q97_15900).
(3) dTDP-4-oxo-6-deoxy-D-glucose <=> dTDP-4-dehydro-beta-L-rhamnose (R06514, EC 5.1.3.13). Catalysed by dTDP-4-dehydrorhamnose 3,5-epimerase: rfbC (C5Q97_15890).
(4) dTDP-4-dehydro-beta-L-rhamnose => dTDP-L-rhamnose. dTDP-L-rhamnose + NADP+ <=> dTDP-4-dehydro-beta-L-rhamnose + NADPH + H+ (R02777, EC 1.1.1.133). Catalysed by dTDP-4-dehydrorhamnose reductase: rfbD (C5Q97_15885).

UDP-L-FucNAc biosynthesis, UDP-GlcNAc => UDP-L-FucNAc (module M00923, complete in this genome):
(1) UDP-N-acetyl-alpha-D-glucosamine => UDP-2-acetamido-2,6-dideoxy-beta-L-arabino-hexos-4-ulose. UDP-N-acetyl-alpha-D-glucosamine <=> UDP-2-acetamido-2,6-dideoxy-beta-L-arabino-hexos-4-ulose + H2O (R09697, EC 4.2.1.115). Catalysed by UDP-N-acetylglucosamine 4,6-dehydratase: C5Q97_18380.
(2) UDP-2-acetamido-2,6-dideoxy-beta-L-arabino-hexos-4-ulose <=> UDP-2-acetamido-2,6-dideoxy-beta-L-lyxo-4-hexulose (R12553, EC 1.1.1.367). Catalysed by UDP-2-acetamido-2,6-beta-L-arabino-hexul-4-ose reductase: C5Q97_11320, C5Q97_18390.
(3) UDP-2-acetamido-2,6-dideoxy-beta-L-lyxo-4-hexulose => UDP-2-acetamido-2,6-dideoxy-beta-L-talose. UDP-2-acetamido-2,6-dideoxy-beta-L-lyxo-4-hexulose + NADPH + H+ <=> UDP-2-acetamido-2,6-dideoxy-beta-L-talose + NADP+ (R12552, EC 1.1.1.367). Catalysed by UDP-2-acetamido-2,6-beta-L-arabino-hexul-4-ose reductase: C5Q97_11320, C5Q97_18390.
(4) UDP-2-acetamido-2,6-dideoxy-beta-L-talose <=> UDP-N-acetyl-beta-L-fucosamine (R10676, EC 5.1.3.28). Catalysed by UDP-N-acetyl-L-fucosamine synthase: C5Q97_18395.

UDP-GalNAcA biosynthesis, UDP-GlcNAc => UDP-GalNAcA (module M01036, complete in this genome):
(1) UDP-N-acetyl-alpha-D-glucosamine => UDP-N-acetyl-2-amino-2-deoxy-D-glucuronate. UDP-N-acetyl-alpha-D-glucosamine + 2 NAD+ + H2O <=> UDP-N-acetyl-2-amino-2-deoxy-D-glucuronate + 2 NADH + 2 H+ (R00421, EC 1.1.1.136). Catalysed by UDP-N-acetyl-D-glucosamine/UDP-N-acetyl-D-galactosamine dehydrogenase: C5Q97_01380, C5Q97_10150, C5Q97_18285.
(2) UDP-N-acetyl-2-amino-2-deoxy-D-glucuronate <=> UDP-N-acetyl-D-galactosaminuronic acid (R08706, EC 5.1.3.45). Catalysed by UDP-N-acetylglucosamine/UDP-N-acetyl-alpha-D-glucosaminouronate 4-epimerase: C5Q97_01385.
(3) From the substrate of step 1: UDP-N-acetyl-alpha-D-glucosamine <=> UDP-N-acetyl-D-galactosamine (R00418, EC 5.1.3.7). Catalysed by UDP-N-acetylglucosamine/UDP-N-acetyl-alpha-D-glucosaminouronate 4-epimerase: C5Q97_01385.
(4) UDP-N-acetyl-D-galactosamine => UDP-N-acetyl-D-galactosaminuronic acid. UDP-N-acetyl-D-galactosamine + 2 NAD+ + H2O <=> UDP-N-acetyl-D-galactosaminuronic acid + 2 NADH + 2 H+ (R06894, EC 1.1.1.-). Catalysed by UDP-N-acetyl-D-glucosamine/UDP-N-acetyl-D-galactosamine dehydrogenase: C5Q97_01380, C5Q97_10150, C5Q97_18285.

dTDP-D-Fuc4NAc biosynthesis, Glc-1P => dTDP-D-Fuc4NAc (module M01025, complete in this genome):
(1) D-Glucose 1-phosphate => dTDP-glucose. Reaction R02328 (rfbA), as in step 1 of module M00793.
(2) dTDP-glucose => dTDP-4-oxo-6-deoxy-D-glucose. Reaction R06513 (C5Q97_10040, rfbB), as in step 2 of module M00793.
(3) dTDP-4-oxo-6-deoxy-D-glucose => dTDP-4-amino-4,6-dideoxy-D-galactose. dTDP-4-amino-4,6-dideoxy-D-galactose + 2-Oxoglutarate <=> dTDP-4-oxo-6-deoxy-D-glucose + L-Glutamate (R04438, EC 2.6.1.59). Catalysed by dTDP-4-amino-4,6-dideoxygalactose transaminase: C5Q97_02335.
(4) dTDP-4-amino-4,6-dideoxy-D-galactose => dTDP-4-acetamido-4,6-dideoxy-alpha-D-galactose. Acetyl-CoA + dTDP-4-amino-4,6-dideoxy-D-galactose <=> CoA + dTDP-4-acetamido-4,6-dideoxy-alpha-D-galactose (R10142, EC 2.3.1.210). Catalysed by dTDP-4-amino-4,6-dideoxy-D-galactose acyltransferase: C5Q97_02340.

GDP-Man biosynthesis, Fru-6P => GDP-Man (module M01000, complete in this genome):
(1) D-Fructose 6-phosphate <=> D-Mannose 6-phosphate. D-Mannose 6-phosphate <=> D-Fructose 6-phosphate (R00772, EC 5.3.1.8). Catalysed by mannose-6-phosphate isomerase: C5Q97_06620, C5Q97_09860, C5Q97_11215.
(2) D-Mannose 6-phosphate <=> D-Mannose 1-phosphate (R01818, EC 5.4.2.8). Catalysed by phosphomannomutase: C5Q97_02280, C5Q97_16300, glmM (C5Q97_20910).
(3) D-Mannose 1-phosphate => GDP-mannose. GTP + D-Mannose 1-phosphate <=> Diphosphate + GDP-mannose (R00885, EC 2.7.7.13). Catalysed by mannose-1-phosphate guanylyltransferase: C5Q97_10145, C5Q97_12860.

GDP-L-Fuc biosynthesis, GDP-Man => GDP-L-Fuc (module M01016, complete in this genome):
(1) GDP-mannose => GDP-4-dehydro-6-deoxy-D-mannose. GDP-mannose <=> GDP-4-dehydro-6-deoxy-D-mannose + H2O (R00888, EC 4.2.1.47). Catalysed by GDPmannose 4,6-dehydratase: gmd (C5Q97_06535), gmd (C5Q97_10140), gmd (C5Q97_18415).
(2) GDP-4-dehydro-6-deoxy-D-mannose => GDP-L-fucose. GDP-L-fucose + NADP+ <=> GDP-4-dehydro-6-deoxy-D-mannose + NADPH + H+ (R05692, EC 1.1.1.271). Catalysed by GDP-L-fucose synthase: C5Q97_06530, C5Q97_10135, C5Q97_18420.

UDP-MurNAc biosynthesis, Fru-6P => UDP-MurNAc (module M00995, partly present):
(1) D-Fructose 6-phosphate => D-Glucosamine 6-phosphate. L-Glutamine + D-Fructose 6-phosphate <=> L-Glutamate + D-Glucosamine 6-phosphate (R00768, EC 2.6.1.16). Catalysed by glutamine---fructose-6-phosphate transaminase (isomerizing): glmS (C5Q97_17125).
(2) D-Glucosamine 6-phosphate => alpha-D-Glucosamine 1-phosphate. alpha-D-Glucosamine 1-phosphate <=> D-Glucosamine 6-phosphate (R02060, EC 5.4.2.10). Catalysed by phosphoglucosamine mutase: glmM (C5Q97_16950).
(3) alpha-D-Glucosamine 1-phosphate => N-Acetyl-alpha-D-glucosamine 1-phosphate. Reaction R05332. No gene is listed for this step.
(4) N-Acetyl-alpha-D-glucosamine 1-phosphate => UDP-N-acetyl-alpha-D-glucosamine. UTP + N-Acetyl-alpha-D-glucosamine 1-phosphate <=> Diphosphate + UDP-N-acetyl-alpha-D-glucosamine (R00416, EC 2.7.7.23). Catalysed by UDP-N-acetylglucosamine/UDP-N-acetylgalactosamine diphosphorylase: C5Q97_14525.
(5) UDP-N-acetyl-alpha-D-glucosamine => UDP-N-acetyl-3-(1-carboxyvinyl)-D-glucosamine. Phosphoenolpyruvate + UDP-N-acetyl-alpha-D-glucosamine <=> UDP-N-acetyl-3-(1-carboxyvinyl)-D-glucosamine + Orthophosphate (R00660, EC 2.5.1.7). Catalysed by UDP-N-acetylglucosamine 1-carboxyvinyltransferase: murA (C5Q97_03735).
(6) UDP-N-acetyl-3-(1-carboxyvinyl)-D-glucosamine => UDP-N-acetylmuramate. Reaction R03191 or R03192. No gene is listed for this step.

CDP-Abe biosynthesis, Glc-1P => CDP-Abe (module M01030, partly present):
(1) D-Glucose 1-phosphate => CDP-glucose. CTP + D-Glucose 1-phosphate <=> Diphosphate + CDP-glucose (R00956, EC 2.7.7.33). Catalysed by glucose-1-phosphate cytidylyltransferase: C5Q97_10060, C5Q97_10260.
(2) CDP-glucose => CDP-4-dehydro-6-deoxy-D-glucose. CDP-glucose <=> CDP-4-dehydro-6-deoxy-D-glucose + H2O (R02426, EC 4.2.1.45). Catalysed by CDP-glucose 4,6-dehydratase: rfbG (C5Q97_10055), rfbG (C5Q97_10265).
(3) CDP-4-dehydro-6-deoxy-D-glucose => CDP-4-dehydro-3,6-dideoxy-D-glucose. CDP-4-dehydro-3,6-dideoxy-D-glucose + NAD+ + H2O <=> CDP-4-dehydro-6-deoxy-D-glucose + NADH + H+ (R03391, EC 1.17.1.1). Catalysed by CDP-4-dehydro-6-deoxyglucose reductase, E1: C5Q97_10050, C5Q97_10270. Alternatively: CDP-4-dehydro-3,6-dideoxy-D-glucose + NADP+ + H2O <=> CDP-4-dehydro-6-deoxy-D-glucose + NADPH + H+ (R03392, EC 1.17.1.1). Catalysed by CDP-4-dehydro-6-deoxyglucose reductase, E1: C5Q97_10050, C5Q97_10270.
(4) CDP-4-dehydro-3,6-dideoxy-D-glucose => CDP-abequose. Reaction R08711. No gene is listed for this step.

UDP-Glc biosynthesis, Glc => UDP-Glc (module M00549, partly present):
(1) alpha-D-Glucose => alpha-D-Glucose 6-phosphate. ATP + alpha-D-Glucose <=> ADP + alpha-D-Glucose 6-phosphate (R01786, EC 2.7.1.2). Catalysed by glucokinase: C5Q97_10455, C5Q97_10460.
(2) alpha-D-Glucose 6-phosphate => D-Glucose 1-phosphate. Reaction R00959. No gene is listed for this step.
(3) D-Glucose 1-phosphate => UDP-glucose. UTP + D-Glucose 1-phosphate <=> Diphosphate + UDP-glucose (R00289, EC 2.7.7.9). Catalysed by UTP--glucose-1-phosphate uridylyltransferase: galU (C5Q97_20055).

GDP-DDmanHep biosynthesis, sedoheptulose-7P => GDP-DDmanHep (module M01028, partly present):
(1) Sedoheptulose 7-phosphate <=> D-glycero-alpha-D-manno-Heptose 7-phosphate (R09769, EC 5.3.1.28). Catalysed by D-sedoheptulose 7-phosphate isomerase: C5Q97_12105.
(2) D-glycero-alpha-D-manno-Heptose 7-phosphate => D-glycero-alpha-D-manno-Heptose 1,7-bisphosphate. Reaction R09770. No gene is listed for this step.
(3) D-glycero-alpha-D-manno-Heptose 1,7-bisphosphate => D-glycero-alpha-D-manno-Heptose 1-phosphate. D-glycero-alpha-D-manno-Heptose 1,7-bisphosphate + H2O <=> D-glycero-alpha-D-manno-Heptose 1-phosphate + Orthophosphate (R09771, EC 3.1.3.83). Catalysed by D-glycero-D-manno-heptose 1,7-bisphosphate phosphatase: C5Q97_14500.
(4) D-glycero-alpha-D-manno-Heptose 1-phosphate => GDP-D-glycero-alpha-D-manno-heptose. Reaction R09772. No gene is listed for this step.

Further reactions:
N-Acetyl-alpha-D-galactosamine 1-phosphate => UDP-N-acetyl-D-galactosamine. UTP + N-Acetyl-alpha-D-galactosamine 1-phosphate <=> Diphosphate + UDP-N-acetyl-D-galactosamine (R10183, EC 2.7.7.83). Catalysed by UDP-N-acetylglucosamine/UDP-N-acetylgalactosamine diphosphorylase: C5Q97_14525.
UDP-glucuronate => UDP-D-xylose. UDP-glucuronate <=> UDP-D-xylose + CO2 (R01384, EC 4.1.1.35). Catalysed by UDP-glucuronate decarboxylase: C5Q97_01395, C5Q97_10300, C5Q97_18405.
D-Glucuronate => D-Glucuronate 1-phosphate. ATP + D-Glucuronate <=> ADP + D-Glucuronate 1-phosphate (R01476, EC 2.7.1.43). Catalysed by glucuronokinase: C5Q97_20050.
alpha-D-Galactose => alpha-D-Galactose 1-phosphate. ATP + alpha-D-Galactose <=> ADP + alpha-D-Galactose 1-phosphate (R01092, EC 2.7.1.6). Catalysed by galactokinase: galK (C5Q97_14995).
UDP-glucuronate <=> UDP-D-galacturonate (R01385, EC 5.1.3.6). Catalysed by UDP-glucuronate 4-epimerase: C5Q97_06470.
UDP-N-acetyl-alpha-D-glucosamine <=> UDP-N-acetyl-D-mannosamine (R00420, EC 5.1.3.14). Catalysed by UDP-N-acetylglucosamine 2-epimerase (non-hydrolysing): C5Q97_00230.
UDP-glucose <=> UDP-alpha-D-galactose (R00291, EC 5.1.3.2). Catalysed by UDP-glucose 4-epimerase: C5Q97_01025, galE (C5Q97_06265), C5Q97_10075, C5Q97_15125.
alpha-D-Glucose 6-phosphate <=> D-Fructose 6-phosphate (R13199, EC 5.3.1.9). Catalysed by glucose-6-phosphate isomerase: pgi (C5Q97_12840).
D-Fructose => D-Fructose 6-phosphate. ATP + D-Fructose <=> ADP + D-Fructose 6-phosphate (R00760, EC 2.7.1.4). Catalysed by fructokinase: C5Q97_14125.

Modules complete in this genome:
CMP-KDO biosynthesis, ribulose-5P => CMP-KDO (M00063)
ADP-LDmanHep biosynthesis, sedoheptulose-7P => ADP-LDmanHep (M00064)
Und-P-alpha-L-Ara4N biosynthesis, UDP-Glc => UDP-L-Ara4FN => Und-P-alpha-L-Ara4N (M00761)
dTDP-L-Rha biosynthesis, Glc-1P => dTDP-L-Rha (M00793)
UDP-L-FucNAc biosynthesis, UDP-GlcNAc => UDP-L-FucNAc (M00923)
GDP-L-Fuc biosynthesis, GDP-Man => GDP-L-Fuc (M01016)
UDP-GalNAcA biosynthesis, UDP-GlcNAc => UDP-GalNAcA (M01036)
UDP-GlcA/GalA biosynthesis, UDP-Glc => UDP-GlcA => UDP-GalA (M00999)
dTDP-D-Fuc4NAc biosynthesis, Glc-1P => dTDP-D-Fuc4NAc (M01025)
GDP-Man biosynthesis, Fru-6P => GDP-Man (M01000)
